MetaCyc:Calvin-Benson-Bassham cycle in an organism or community that the file does not name
Subsystem of Model Exported from COBRA Toolbox (emilpaulitz/PCM), a genome-scale metabolic model of an organism or community that the file does not name. It holds 46 reactions and 23 genes.

reaction | equation | compartment | EC | gene rule | PMID
D-Fructose-1,6-bisphosphate 1-phosphohydrolase | H2O, water + Fructose 1,6-bisphosphate → Orthophosphate + 2 H+, proton + D-Fructose 6-phosphate | chloroplast | 3.1.3.11 | ATZin9_3G49350 | -
D-glyceraldehyde-3-phosphate:NADP+ oxidoreductase (phosphorylating) | NADPH + H+, proton + 3-Phospho-D-glyceroyl phosphate → NADP+ + Orthophosphate + Glyceraldehyde 3-phosphate | chloroplast | 1.2.1.13 | ATZin9_3G35540 | -
D-glyceraldehyde-3-phosphate aldose-ketose-isomerase | Glyceraldehyde 3-phosphate → glycerone phosphate | chloroplast | 5.3.1.1 | ATZin9_2G22250 | -
D-glyceraldehyde-3-phosphate aldose-ketose-isomerase (reversible) | glycerone phosphate → Glyceraldehyde 3-phosphate | chloroplast | 5.3.1.1 | ATZin9_2G22250 | -
D-Fructose 6-phosphate:D-glyceraldehyde-3-phosphate glycolaldehyde transferase | D-Fructose 6-phosphate + Glyceraldehyde 3-phosphate → 2 H+, proton + Xylulose 5-phosphate + Erythrose 4-phosphate | chloroplast | 2.2.1.1 | ATZin9_2G45360 | -
D-glyceraldehyde-3-phosphate:NADP+ oxidoreductase (phosphorylating) | NADPH + H+, proton + 3-Phospho-D-glyceroyl phosphate → NADP+ + Orthophosphate + Glyceraldehyde 3-phosphate | chloroplast | 1.2.1.13 | ATZin9_1G21780 and ATZin9_1G41650 | -
D-Fructose 6-phosphate:D-glyceraldehyde-3-phosphate glycolaldehyde transferase | D-Fructose 6-phosphate + Glyceraldehyde 3-phosphate → 2 H+, proton + Xylulose 5-phosphate + Erythrose 4-phosphate | chloroplast | 2.2.1.1 | ATZin9_3G55680 | -
D-glyceraldehyde-3-phosphate:NADP+ oxidoreductase (phosphorylating) | NADPH + H+, proton + 3-Phospho-D-glyceroyl phosphate → NADP+ + Orthophosphate + Glyceraldehyde 3-phosphate | chloroplast | 1.2.1.13 | ATZin9_1G21780 and ATZin9_3G35540 | -
D-fructose-1,6-bisphosphate D-glyceraldehyde-3-phosphate-lyase (glycerone-phosphate-forming) (reversible) | 4 H+, proton + glycerone phosphate + Glyceraldehyde 3-phosphate → Fructose 1,6-bisphosphate | chloroplast | 4.1.2.13 | ATZin9_2G11410 | -
D-fructose-1,6-bisphosphate D-glyceraldehyde-3-phosphate-lyase (glycerone-phosphate-forming) | Fructose 1,6-bisphosphate → 4 H+, proton + glycerone phosphate + Glyceraldehyde 3-phosphate | chloroplast | 4.1.2.13 | ATZin9_2G11410 | -
D-glyceraldehyde-3-phosphate:NADP+ oxidoreductase (phosphorylating) | NADPH + H+, proton + 3-Phospho-D-glyceroyl phosphate → NADP+ + Orthophosphate + Glyceraldehyde 3-phosphate | chloroplast | 1.2.1.13 | ATZin9_1G41650 and ATZin9_3G35540 | -
D-fructose-1,6-bisphosphate D-glyceraldehyde-3-phosphate-lyase (glycerone-phosphate-forming) (reversible) | 4 H+, proton + glycerone phosphate + Glyceraldehyde 3-phosphate → Fructose 1,6-bisphosphate | chloroplast | 4.1.2.13 | ATZin9_2G22430 | -
D-fructose-1,6-bisphosphate D-glyceraldehyde-3-phosphate-lyase (glycerone-phosphate-forming) | Fructose 1,6-bisphosphate → 4 H+, proton + glycerone phosphate + Glyceraldehyde 3-phosphate | chloroplast | 4.1.2.13 | ATZin9_2G22430 | -
D-Fructose 6-phosphate:D-glyceraldehyde-3-phosphate glycolaldehyde transferase (reversible) | 2 H+, proton + Xylulose 5-phosphate + Erythrose 4-phosphate → D-Fructose 6-phosphate + Glyceraldehyde 3-phosphate | chloroplast | 2.2.1.1 | ATZin9_2G45360 | -
D-fructose-1,6-bisphosphate D-glyceraldehyde-3-phosphate-lyase (glycerone-phosphate-forming) (reversible) | 4 H+, proton + glycerone phosphate + Glyceraldehyde 3-phosphate → Fructose 1,6-bisphosphate | chloroplast | 4.1.2.13 | ATZin9_4G46240 | -
D-fructose-1,6-bisphosphate D-glyceraldehyde-3-phosphate-lyase (glycerone-phosphate-forming) | Fructose 1,6-bisphosphate → 4 H+, proton + glycerone phosphate + Glyceraldehyde 3-phosphate | chloroplast | 4.1.2.13 | ATZin9_4G46240 | -
D-Fructose 6-phosphate:D-glyceraldehyde-3-phosphate glycolaldehyde transferase (reversible) | 2 H+, proton + Xylulose 5-phosphate + Erythrose 4-phosphate → D-Fructose 6-phosphate + Glyceraldehyde 3-phosphate | chloroplast | 2.2.1.1 | ATZin9_3G55680 | -
sedoheptulose 1,7-bisphosphate D-glyceraldehyde-3-phosphate-lyase (reversible) | glycerone phosphate + Erythrose 4-phosphate → Sedoheptulose 1,7-bisphosphate | chloroplast | 4.1.2.13 | ATZin9_2G11410 | -
sedoheptulose 1,7-bisphosphate D-glyceraldehyde-3-phosphate-lyase | Sedoheptulose 1,7-bisphosphate → glycerone phosphate + Erythrose 4-phosphate | chloroplast | 4.1.2.13 | ATZin9_2G11410 | -
sedoheptulose 1,7-bisphosphate D-glyceraldehyde-3-phosphate-lyase (reversible) | glycerone phosphate + Erythrose 4-phosphate → Sedoheptulose 1,7-bisphosphate | chloroplast | 4.1.2.13 | ATZin9_2G22430 | -
sedoheptulose 1,7-bisphosphate D-glyceraldehyde-3-phosphate-lyase | Sedoheptulose 1,7-bisphosphate → glycerone phosphate + Erythrose 4-phosphate | chloroplast | 4.1.2.13 | ATZin9_2G22430 | -
sedoheptulose 1,7-bisphosphate D-glyceraldehyde-3-phosphate-lyase (reversible) | glycerone phosphate + Erythrose 4-phosphate → Sedoheptulose 1,7-bisphosphate | chloroplast | 4.1.2.13 | ATZin9_4G46240 | -
sedoheptulose 1,7-bisphosphate D-glyceraldehyde-3-phosphate-lyase | Sedoheptulose 1,7-bisphosphate → glycerone phosphate + Erythrose 4-phosphate | chloroplast | 4.1.2.13 | ATZin9_4G46240 | -
Sedoheptulose 1,7-bisphosphate 1-phosphohydrolase | H2O, water + Sedoheptulose 1,7-bisphosphate → Orthophosphate + Sedoheptulose 7-phosphate | chloroplast | 3.1.3.11, 3.1.3.37 | ATZin9_3G51050 | -
D-Ribulose-5-phosphate 3-epimerase (reversible) | Xylulose 5-phosphate → Ribulose 5-phosphate | chloroplast | 5.1.3.1 | ATZin9_5G59600 | -
D-Ribulose-5-phosphate 3-epimerase | Ribulose 5-phosphate → Xylulose 5-phosphate | chloroplast | 5.1.3.1 | ATZin9_5G59600 | -
Ru5P kinase | Adenosine 5-triphosphate + Ribulose 5-phosphate → Adenosine 5-diphosphate + H+, proton + Ribulose 1,5-bisphosphate | chloroplast | 2.7.1.19 | ATZin9_1G38410 | -
ATP:3-phospho-D-glycerate 1-phosphotransferase (reversible) | Adenosine 5-diphosphate + 3-Phospho-D-glyceroyl phosphate → Adenosine 5-triphosphate + 3-Phosphoglycerate | chloroplast | 2.7.2.3 | ATZin9_1G50370 | -
ATP:3-phospho-D-glycerate 1-phosphotransferase | Adenosine 5-triphosphate + 3-Phosphoglycerate → Adenosine 5-diphosphate + 3-Phospho-D-glyceroyl phosphate | chloroplast | 2.7.2.3 | ATZin9_1G50370 | -
ATP:3-phospho-D-glycerate 1-phosphotransferase (reversible) | Adenosine 5-diphosphate + 3-Phospho-D-glyceroyl phosphate → Adenosine 5-triphosphate + 3-Phosphoglycerate | chloroplast | 2.7.2.3 | ATZin9_3G21600 | -
ATP:3-phospho-D-glycerate 1-phosphotransferase | Adenosine 5-triphosphate + 3-Phosphoglycerate → Adenosine 5-diphosphate + 3-Phospho-D-glyceroyl phosphate | chloroplast | 2.7.2.3 | ATZin9_3G21600 | -
RuBisCO | H2O, water + Ribulose 1,5-bisphosphate + CO2, carbon dioxide → 2 H+, proton + 2 3-Phosphoglycerate + rubisco carboxylation/oxygenation constraint | chloroplast | 4.1.1.39 | ATZin9_CG10280 and ATZin9_1G59370 | -
RuBisCO | H2O, water + Ribulose 1,5-bisphosphate + CO2, carbon dioxide → 2 H+, proton + 2 3-Phosphoglycerate + rubisco carboxylation/oxygenation constraint | chloroplast | 4.1.1.39 | ATZin9_CG10620 and ATZin9_5G37640 | -
RuBisCO | H2O, water + Ribulose 1,5-bisphosphate + CO2, carbon dioxide → 2 H+, proton + 2 3-Phosphoglycerate + rubisco carboxylation/oxygenation constraint | chloroplast | 4.1.1.39 | ATZin9_CG10620 and ATZin9_5G37650 | -
RuBisCO | H2O, water + Ribulose 1,5-bisphosphate + CO2, carbon dioxide → 2 H+, proton + 2 3-Phosphoglycerate + rubisco carboxylation/oxygenation constraint | chloroplast | 4.1.1.39 | ATZin9_CG10680 and ATZin9_5G37640 | -
RuBisCO | H2O, water + Ribulose 1,5-bisphosphate + CO2, carbon dioxide → 2 H+, proton + 2 3-Phosphoglycerate + rubisco carboxylation/oxygenation constraint | chloroplast | 4.1.1.39 | ATZin9_CG10680 and ATZin9_5G37650 | -
RuBisCO | H2O, water + Ribulose 1,5-bisphosphate + CO2, carbon dioxide → 2 H+, proton + 2 3-Phosphoglycerate + rubisco carboxylation/oxygenation constraint | chloroplast | 4.1.1.39 | ATZin9_CG10750 and ATZin9_5G37640 | -
RuBisCO | H2O, water + Ribulose 1,5-bisphosphate + CO2, carbon dioxide → 2 H+, proton + 2 3-Phosphoglycerate + rubisco carboxylation/oxygenation constraint | chloroplast | 4.1.1.39 | ATZin9_CG10750 and ATZin9_5G37650 | -
RuBisCO | H2O, water + Ribulose 1,5-bisphosphate + CO2, carbon dioxide → 2 H+, proton + 2 3-Phosphoglycerate + rubisco carboxylation/oxygenation constraint | chloroplast | 4.1.1.39 | ATZin9_CG10500 and ATZin9_1G59370 | -
RuBisCO | H2O, water + Ribulose 1,5-bisphosphate + CO2, carbon dioxide → 2 H+, proton + 2 3-Phosphoglycerate + rubisco carboxylation/oxygenation constraint | chloroplast | 4.1.1.39 | ATZin9_CG10620 and ATZin9_1G59370 | -
RuBisCO | H2O, water + Ribulose 1,5-bisphosphate + CO2, carbon dioxide → 2 H+, proton + 2 3-Phosphoglycerate + rubisco carboxylation/oxygenation constraint | chloroplast | 4.1.1.39 | ATZin9_CG10680 and ATZin9_1G59370 | -
RuBisCO | H2O, water + Ribulose 1,5-bisphosphate + CO2, carbon dioxide → 2 H+, proton + 2 3-Phosphoglycerate + rubisco carboxylation/oxygenation constraint | chloroplast | 4.1.1.39 | ATZin9_CG10750 and ATZin9_1G59370 | -
RuBisCO | H2O, water + Ribulose 1,5-bisphosphate + CO2, carbon dioxide → 2 H+, proton + 2 3-Phosphoglycerate + rubisco carboxylation/oxygenation constraint | chloroplast | 4.1.1.39 | ATZin9_CG10280 and ATZin9_5G37640 | -
RuBisCO | H2O, water + Ribulose 1,5-bisphosphate + CO2, carbon dioxide → 2 H+, proton + 2 3-Phosphoglycerate + rubisco carboxylation/oxygenation constraint | chloroplast | 4.1.1.39 | ATZin9_CG10280 and ATZin9_5G37650 | -
RuBisCO | H2O, water + Ribulose 1,5-bisphosphate + CO2, carbon dioxide → 2 H+, proton + 2 3-Phosphoglycerate + rubisco carboxylation/oxygenation constraint | chloroplast | 4.1.1.39 | ATZin9_CG10500 and ATZin9_5G37640 | -
RuBisCO | H2O, water + Ribulose 1,5-bisphosphate + CO2, carbon dioxide → 2 H+, proton + 2 3-Phosphoglycerate + rubisco carboxylation/oxygenation constraint | chloroplast | 4.1.1.39 | ATZin9_CG10500 and ATZin9_5G37650 | -

Genes: ATZin9_3G49350, ATZin9_2G22250, ATZin9_3G35540, ATZin9_1G21780, ATZin9_1G41650, ATZin9_2G45360, ATZin9_3G55680, ATZin9_2G11410, ATZin9_2G22430, ATZin9_4G46240, ATZin9_1G50370, ATZin9_3G21600, ATZin9_5G59600, ATZin9_3G51050, ATZin9_CG10280, ATZin9_1G59370, ATZin9_CG10620, ATZin9_5G37640, ATZin9_5G37650, ATZin9_CG10680, ATZin9_CG10750, ATZin9_CG10500, ATZin9_1G38410